Chlorocyclohexane and chlorobenzene degradation in an organism or community that the file does not name
Subsystem of 699036.5.PATRIC.KEGGprot.bhi (csbl/cdifficile_diet_interactions), a genome-scale metabolic model of an organism or community that the file does not name. It holds 7 reactions and 4 genes.
The model file names no subsystems; reactions are grouped by the subsystem or pathway that their identifiers have in BiGG, VMH, KEGG or MetaCyc, so a group may be only a fragment of its pathway.
The model names genes by KEGG entries, such as mgy:MGMSRv2__3679. These are probably homologs, not this organism's own genes.

1. 4-carboxymethylenebut-2-en-4-olide lactonohydrolase (rxn38509_c), EC 3.1.1.45
   trans-4-Carboxymethylenebut-2-en-4-olide + H2O ⇌ Maleylacetate + H+  (cytosol)
   Genes: mgy:MGMSRv2__3679 or pla:Plav_2252

2. 4-Carboxymethylenebut-2-en-4-olide lactonohydrolase (rxn38059_c), EC 3.1.1.45
   4-Carboxymethylenebut-2-en-4-olide + H2O ⇌ H+ + Maleylacetate  (cytosol)
   Genes: mgy:MGMSRv2__3679 or pla:Plav_2252

3. 4-carboxymethylenebut-2-en-4-olide lactonohydrolase (rxn04650_c), EC 3.1.1.45
   2,5-Dichloro-carboxymethylenebut-2-en-4-olide + H2O → 2,5-Dichloro-4-oxohex-2-enedioate + H+  (cytosol)
   Genes: mgy:MGMSRv2__3679 or pla:Plav_2252

4. 2,3,5-trichlorodienelactone lactonohydrolase (rxn15998_c), EC 3.1.1.45
   2,3,5-Trichlorodienelactone + H2O → 2,3,5-Trichloromaleylacetate + H+  (cytosol)
   Genes: mgy:MGMSRv2__3679 or pla:Plav_2252

5. Chloroacetic acid halidohydrolase (rxn03599_c), EC 3.8.1.2, 3.8.1.3
   H2O + Chloroacetic acid ⇌ Cl- + H+ + Glycolate  (cytosol)
   Genes: cdf:CD630_17350

6. rxn03691 (rxn03691_c), EC 5.5.1.1
   3-Chloro-cis,cis-muconate + H+ ⇌ Protoanemonin + CO2 + Cl-  (cytosol)
   Genes: pdx:Psed_0821

7. Protoanemonin lactonohydrolase (rxn03800_c), EC 3.1.1.45
   Protoanemonin + H2O ⇌ cis-Acetylacrylate + H+  (cytosol)
   Genes: mgy:MGMSRv2__3679 or pla:Plav_2252